Reactions with no subsystem in an organism or community that the file does not name (part 4 of 6)
Subsystem of Ramlibacter (asaldivar93/cobra), a genome-scale metabolic model of an organism or community that the file does not name. It holds 1116 reactions and 2565 genes.

reaction | equation | compartment | EC | gene rule | PMID
_RXN_16628_Raer | 2E-9Z-octadeca-2-9-dienoyl-ACPs + NADH + PROTON cy <=> Octadecenoyl-[acp] + NAD+ | cytosol | - | G-44014 | -
_RXN_16621_Raer | 5Z-tetradec-5-enoyl-ACPs + Malonyl-[acyl-carrier protein] + PROTON cy <=> 7Z-3-oxo-hexadec-7-enoyl-ACPs + Acyl carrier protein + CO2 | cytosol | - | G-44012 | -
_RXN_16622_Raer | 7Z-3-oxo-hexadec-7-enoyl-ACPs + NADPH + PROTON cy <=> 3R-7Z-3-hydroxy-hexadec-7-enoyl-ACPs + NADP+ | cytosol | - | G-44013 | -
_RXN_16623_Raer | 3R-7Z-3-hydroxy-hexadec-7-enoyl-ACPs <=> 2E-7Z-hexadeca-2-7-dienoyl-ACPs + H2O | cytosol | - | G-44009 | -
_RXN_16624_Raer | 2E-7Z-hexadeca-2-7-dienoyl-ACPs + NADH + PROTON cy <=> 7Z-hexadec-7-enoyl-ACPs + NAD+ | cytosol | - | G-44014 | -
_RXN_16615_Raer | 3Z-dodec-3-enoyl-ACPs + Malonyl-[acyl-carrier protein] + PROTON cy <=> 5Z-3-oxo-tetradec-5-enoyl-ACPs + Acyl carrier protein + CO2 | cytosol | - | G-44012 | -
_RXN_16616_Raer | 5Z-3-oxo-tetradec-5-enoyl-ACPs + NADPH + PROTON cy <=> 3R-5Z-3-hydroxy-tetradec-5-enoyl-ACPs + NADP+ | cytosol | - | G-44013 | -
_RXN_16619_Raer | 3R-5Z-3-hydroxy-tetradec-5-enoyl-ACPs <=> 2E-5Z-tetradeca-2-5-dienoyl-ACPs + H2O | cytosol | - | G-44009 | -
_RXN_16620_Raer | 2E-5Z-tetradeca-2-5-dienoyl-ACPs + NADH + PROTON cy <=> 5Z-tetradec-5-enoyl-ACPs + NAD+ | cytosol | - | G-44014 | -
_RXN1G_4143_Raer | a trans-keto-C61-meroacyl-[acp] + ATP + H2O <=> CPD1G-408 + Diphosphate + Acyl carrier protein | cytosol | - | G185E-8097 | -
_RXN1G_4142_Raer | a cis-keto-C60-meroacyl-[acp] + ATP + H2O <=> CPD1G-360 + Diphosphate + Acyl carrier protein | cytosol | - | G185E-8097 | -
_RXN1G_4141_Raer | a trans-methoxy-C60-meroacyl-[acp] + ATP + H2O <=> CPD1G-252 + Diphosphate + Acyl carrier protein | cytosol | - | G185E-8097 | -
_RXN1G_4140_Raer | a cis-methoxy-C59-meroacyl-[acp] + ATP + H2O <=> CPD1G-204 + Diphosphate + Acyl carrier protein | cytosol | - | G185E-8097 | -
_RXN1G_3993_Raer | a C52-alpha-meroacyl-[acp] + ATP + H2O <=> CPD1G-124 + Diphosphate + Acyl carrier protein | cytosol | - | G185E-8097 | -
_RXN1G_582_Raer | a cis,cis-delta19-37-C56:2-[acp] + Malonyl-[acyl-carrier protein] + PROTON cy <=> a cis,cis-delta21,39-3-oxo-C58:2-[acp] + Acyl carrier protein + CO2 | cytosol | - | G185E-6462 | -
_RXN1G_374_Raer | a cis,cis-delta17,35-C54:2-[acp] + Malonyl-[acyl-carrier protein] + PROTON cy <=> a cis,cis-delta19,37-3-oxo-C56:2-[acp] + Acyl carrier protein + CO2 | cytosol | - | G185E-6462 | -
_RXN1G_1212_Raer | a cis,cis-delta13,31-C50:2-[acp] + Malonyl-[acyl-carrier protein] + PROTON cy <=> a cis,cis-delta15,33-3-oxo-C52:2-[acp] + Acyl carrier protein + CO2 | cytosol | - | G185E-6462 | -
_RXN1G_1015_Raer | a cis,cis-delta11,29-C48:2-[acp] + Malonyl-[acyl-carrier protein] + PROTON cy <=> a cis,cis-delta13,31-3-oxo-C50:2-[acp] + Acyl carrier protein + CO2 | cytosol | - | G185E-6462 | -
_RXN1G_818_Raer | a cis,cis-delta9,27-C46:2-[acp] + Malonyl-[acyl-carrier protein] + PROTON cy <=> a cis,cis-delta11,29-3-oxo-C48:2-[acp] + Acyl carrier protein + CO2 | cytosol | - | G185E-6462 | -
_RXN1G_557_Raer | a cis,cis-delta7,25-C44:2-[acp] + Malonyl-[acyl-carrier protein] + PROTON cy <=> a cis,cis-delta9,27-3-oxo-C46:2-[acp] + Acyl carrier protein + CO2 | cytosol | - | G185E-6462 | -
_RXN1G_334_Raer | a cis,cis-delta5,23-C42:2-[acp] + Malonyl-[acyl-carrier protein] + PROTON cy <=> a cis,cis-delta7,25-3-oxo-C44:2-[acp] + Acyl carrier protein + CO2 | cytosol | - | G185E-6462 | -
_RXN1G_79_Raer | a cis,cis-delta3,21-C40:2-[acp] + Malonyl-[acyl-carrier protein] + PROTON cy <=> a cis,cis-delta5,23-3-oxo-C42:2-[acp] + Acyl carrier protein + CO2 | cytosol | - | G185E-6462 | -
_RXN1G_883_Raer | a cis,cis-delta17,29-C48:2-[acp] + Malonyl-[acyl-carrier protein] + PROTON cy <=> a cis,cis-delta19,31-3-oxo-C50:2-[acp] + Acyl carrier protein + CO2 | cytosol | - | G185E-6462 | -
_RXN1G_660_Raer | a cis,cis-delta15,27-C46:2-[acp] + Malonyl-[acyl-carrier protein] + PROTON cy <=> a cis,cis-delta17,29-3-oxo-C48:2-[acp] + Acyl carrier protein + CO2 | cytosol | - | G185E-6462 | -
_RXN1G_424_Raer | a cis,cis-delta13,25-C44:2-[acp] + Malonyl-[acyl-carrier protein] + PROTON cy <=> a cis,cis-delta15,27-3-oxo-C46:2-[acp] + Acyl carrier protein + CO2 | cytosol | - | G185E-6462 | -
_RXN1G_32_Raer | a cis,cis-delta11,23-C42:2-[acp] + Malonyl-[acyl-carrier protein] + PROTON cy <=> a cis,cis-delta13,25-3-oxo-C44:2-[acp] + Acyl carrier protein + CO2 | cytosol | - | G185E-6462 | -
_RXN1G_580_Raer | a cis,cis-delta9,21-C40:2-[acp] + Malonyl-[acyl-carrier protein] + PROTON cy <=> a cis,cis-delta11,23-3-oxo-C42:2-[acp] + Acyl carrier protein + CO2 | cytosol | - | G185E-6462 | -
_RXN1G_172_Raer | a cis,cis-delta7,19-C38:2-[acp] + Malonyl-[acyl-carrier protein] + PROTON cy <=> a cis,cis-delta9,21-3-oxo-C40:2-[acp] + Acyl carrier protein + CO2 | cytosol | - | G185E-6462 | -
_RXN1G_89_Raer | a cis,cis-delta5,17-C36:2-[acp] + Malonyl-[acyl-carrier protein] + PROTON cy <=> a cis,cis-delta7,19-3-oxo-C38:2-[acp] + Acyl carrier protein + CO2 | cytosol | - | G185E-6462 | -
_RXN1G_202_Raer | a cis,cis-delta3,15-C34:2-[acp] + Malonyl-[acyl-carrier protein] + PROTON cy <=> a cis,cis-delta5,17-3-oxo-C36:2-[acp] + Acyl carrier protein + CO2 | cytosol | - | G185E-6462 | -
_RXN1G_132_Raer | a cis-delta19-C38:1-[acp] + Malonyl-[acyl-carrier protein] + PROTON cy <=> a cis-delta21-3-oxo-C40:1-[acp] + Acyl carrier protein + CO2 | cytosol | - | G185E-6461 | -
_RXN1G_1003_Raer | a cis-delta17-C36:1-[acp] + Malonyl-[acyl-carrier protein] + PROTON cy <=> a cis-delta19-3-oxo-C38:1-[acp] + Acyl carrier protein + CO2 | cytosol | - | G185E-6461 | -
_RXN1G_840_Raer | a cis-delta15-C34:1-[acp] + Malonyl-[acyl-carrier protein] + PROTON cy <=> a cis-delta17-3-oxo-C36:1-[acp] + Acyl carrier protein + CO2 | cytosol | - | G185E-6461 | -
_RXN1G_324_Raer | a cis-delta13-C32:1-[acp] + Malonyl-[acyl-carrier protein] + PROTON cy <=> a cis-delta15-3-oxo-C34:1-[acp] + Acyl carrier protein + CO2 | cytosol | - | G185E-6461 | -
_RXN1G_236_Raer | a cis-delta11-C30:1-[acp] + Malonyl-[acyl-carrier protein] + PROTON cy <=> a cis-delta13-3-oxo-C32:1-[acp] + Acyl carrier protein + CO2 | cytosol | - | G185E-6461 | -
_RXN1G_138_Raer | a cis-delta9-C28:1-[acp] + Malonyl-[acyl-carrier protein] + PROTON cy <=> a cis-delta11-3-oxo-C30:1-[acp] + Acyl carrier protein + CO2 | cytosol | - | G185E-6461 | -
_RXN1G_218_Raer | a cis-delta7-C26:1-[acp] + Malonyl-[acyl-carrier protein] + PROTON cy <=> a cis-delta9-3-oxo-C28:1-[acp] + Acyl carrier protein + CO2 | cytosol | - | G185E-6461 | -
_RXN1G_306_Raer | a cis-delta5-C24:1-[acp] + Malonyl-[acyl-carrier protein] + PROTON cy <=> a cis-delta7-3-oxo-C26:1-[acp] + Acyl carrier protein + CO2 | cytosol | - | G185E-6461 | -
_MALONYL_COA_ACP_TRANSACYL_RXN_Raer | Malonyl-CoA + Acyl carrier protein <=> CoA + Malonyl-[acyl-carrier protein] | cytosol | - | G-8321 or G185E-6458 or YOR221C or HS02028 or G-58735 or EG11317 | -
_RXN1G_94_Raer | a cis,cis-delta15,33-C52:2-[acp] + Malonyl-[acyl-carrier protein] + PROTON cy => a cis,cis-delta17,35-3-oxo-C54:2-[acp] + Acyl carrier protein + CO2 | cytosol | - | G185E-6462 | -
_RXN_9549_Raer | Palmitoyl-ACP (n-C16:0ACP) + H2O <=> Hexadecanoate (n-C16:0) + Acyl carrier protein + PROTON cy | cytosol | - | - | -
_RXN_9531_Raer | Decanoyl-ACP (n-C10:0ACP) + Malonyl-[acyl-carrier protein] + PROTON cy <=> 3-Oxododecanoyl-[acyl-carrier protein] + CO2 + Acyl carrier protein | cytosol | - | AT5G46290 or G185E-6762 or EG10274 | -
_RXN_9532_Raer | 3-Oxododecanoyl-[acyl-carrier protein] + NADPH + PROTON cy <=> (R)-3-Hydroxydodecanoyl-[acyl-carrier protein] + NADP+ | cytosol | - | AT1G24360 or G185E-6762 or HS03575 or HS07256 | -
_RXN_9533_Raer | (R)-3-Hydroxydodecanoyl-[acyl-carrier protein] <=> Trans-Dodec-2-enoyl-[acyl-carrier protein] + H2O | cytosol | - | G185E-6762 or G-44009 or G66-33210 or EG11284 | -
_RXN_16614_Raer | Trans-Dodec-2-enoyl-[acyl-carrier protein] <=> 3Z-dodec-3-enoyl-ACPs | cytosol | - | G-44009 | -
_RXN_9661_Raer | Trans-Dodec-2-enoyl-[acyl-carrier protein] + NADH + PROTON cy <=> Dodecanoyl-ACP (n-C12:0ACP) + NAD+ | cytosol | - | G-10792 or G185E-6762 or EG11528 | -
_RXN_9535_Raer | Dodecanoyl-ACP (n-C12:0ACP) + Malonyl-[acyl-carrier protein] + PROTON cy <=> 3-Oxotetradecanoyl-[acyl-carrier protein] + CO2 + Acyl carrier protein | cytosol | - | AT5G46290 or G185E-6762 or EG10274 | -
_RXN_9536_Raer | 3-Oxotetradecanoyl-[acyl-carrier protein] + NADPH + PROTON cy <=> (R)-3-Hydroxytetradecanoyl-[acyl-carrier protein] + NADP+ | cytosol | - | AT1G24360 or G185E-6762 or HS03575 or HS07256 | -
_RXN_9537_Raer | (R)-3-Hydroxytetradecanoyl-[acyl-carrier protein] <=> Trans-Tetradec-2-enoyl-[acyl-carrier protein] + H2O | cytosol | - | G185E-6762 or G66-33210 or EG11284 | -
_RXN_9662_Raer | Trans-Tetradec-2-enoyl-[acyl-carrier protein] + NADH + PROTON cy <=> Myristoyl-[acyl-carrier protein] + NAD+ | cytosol | - | G-10792 or G185E-6762 or EG11528 | -
_RXN_9539_Raer | Myristoyl-[acyl-carrier protein] + Malonyl-[acyl-carrier protein] + PROTON cy <=> 3-Oxohexadecanoyl-[acyl-carrier protein] + CO2 + Acyl carrier protein | cytosol | - | AT5G46290 or G185E-6762 or EG10274 | -
_RXN_9540_Raer | 3-Oxohexadecanoyl-[acyl-carrier protein] + NADPH + PROTON cy <=> R-3-Hydroxypalmitoyl-ACPs + NADP+ | cytosol | - | AT1G24360 or G185E-6762 | -
_4_2_1_61_RXN_Raer | R-3-Hydroxypalmitoyl-ACPs <=> H2O + Trans-Hexadec-2-enoyl-[acyl-carrier protein] | cytosol | - | G185E-6762 or EG11284 | -
_RXN_9663_Raer | Trans-Hexadec-2-enoyl-[acyl-carrier protein] + NADH + PROTON cy <=> Palmitoyl-ACP (n-C16:0ACP) + NAD+ | cytosol | - | G-10792 or G185E-6762 or EG11528 | -
_RXN_9516_Raer | Butyryl-ACP (n-C4:0ACP) + Malonyl-[acyl-carrier protein] + PROTON cy <=> 3-Oxohexanoyl-[acyl-carrier protein] + CO2 + Acyl carrier protein | cytosol | - | AT5G46290 or G185E-6762 or EG10274 | -
_RXN_9518_Raer | 3-Oxohexanoyl-[acyl-carrier protein] + NADPH + PROTON cy <=> (R)-3-Hydroxyhexanoyl-[acyl-carrier protein] + NADP+ | cytosol | - | AT1G24360 or G185E-6762 or HS03575 or HS07256 | -
_RXN_9520_Raer | (R)-3-Hydroxyhexanoyl-[acyl-carrier protein] <=> Trans-Hex-2-enoyl-[acyl-carrier protein] + H2O | cytosol | - | G185E-6762 or G66-33210 or EG11284 | -
_RXN_9658_Raer | Trans-Hex-2-enoyl-[acyl-carrier protein] + NADH + PROTON cy <=> Hexanoyl-ACP (n-C6:0ACP) + NAD+ | cytosol | - | G-10792 or G185E-6762 or EG11528 | -
_RXN_9523_Raer | Hexanoyl-ACP (n-C6:0ACP) + Malonyl-[acyl-carrier protein] + PROTON cy <=> 3-Oxooctanoyl-[acyl-carrier protein] + CO2 + Acyl carrier protein | cytosol | - | AT5G46290 or G185E-6762 or EG10274 | -
_RXN_9524_Raer | 3-Oxooctanoyl-[acyl-carrier protein] + NADPH + PROTON cy <=> (R)-3-Hydroxyoctanoyl-[acyl-carrier protein] + NADP+ | cytosol | - | AT1G24360 or G185E-6762 or HS03575 or HS07256 | -
_4_2_1_59_RXN_Raer | (R)-3-Hydroxyoctanoyl-[acyl-carrier protein] <=> Trans-Oct-2-enoyl-[acyl-carrier protein] + H2O | cytosol | - | G185E-6762 or G66-33210 or EG11284 | -
_RXN_9659_Raer | Trans-Oct-2-enoyl-[acyl-carrier protein] + NADH + PROTON cy <=> Octanoyl-ACP (n-C8:0ACP) + NAD+ | cytosol | - | G-10792 or G185E-6762 or EG11528 | -
_RXN_9527_Raer | Octanoyl-ACP (n-C8:0ACP) + Malonyl-[acyl-carrier protein] + PROTON cy <=> 3-Oxodecanoyl-[acyl-carrier protein] + CO2 + Acyl carrier protein | cytosol | - | AT5G46290 or G185E-6762 or EG10274 | -
_RXN_9623_Raer | Hexadecanoate (n-C16:0) + CoA + ATP <=> Palmitoyl-CoA (n-C16:0CoA) + Diphosphate + AMP | cytosol | - | HS07766 or HS06695 | -
_ACYL_COA_DEHYDROGENASE_NADP__RXN_Raer | Palmitoyl-CoA (n-C16:0CoA) => Acyl-CoA | cytosol | - | - | -
_RXN_7657_Raer | PROTON cy + 2 methylpropanal + NADH <=> Isobutyl alcohol + NAD+ | cytosol | - | YDL168W or YOL086C or YMR303C or YMR083W or YGL256W or YBR145W | -
_RXN_7643_Raer | 3-Methyl-2-oxobutanoate + PROTON cy => 2 methylpropanal + CO2 | cytosol | - | G-10082 or YGR087C or YLR134W or YLR044C | -
_ACETOLACTREDUCTOISOM_RXN_Raer | (S)-2-Acetolactate + NADPH + PROTON cy => (R)-2,3-Dihydroxy-3-methylbutanoate + NADP+ | cytosol | - | G-34522 or EG10495 | -
_DIHYDROXYISOVALDEHYDRAT_RXN_Raer | (R)-2,3-Dihydroxy-3-methylbutanoate => 3-Methyl-2-oxobutanoate + H2O | cytosol | - | G-9240 or G-34523 or EG10496 | -
_2_ISOPROPYLMALATESYN_RXN_Raer | 3-Methyl-2-oxobutanoate + Acetyl-CoA + H2O <=> PROTON cy + 3-Carboxy-3-hydroxy-4-methylpentanoate + CoA | cytosol | - | EG11226 | -
_3_ISOPROPYLMALISOM_RXN_Raer | 3-Carboxy-3-hydroxy-4-methylpentanoate <=> 2-Isopropylmaleate + H2O | cytosol | - | G-9233 or G-9232 or G-10404 or G-10403 or G-14983 | -
_RXN_8991_Raer | 2-Isopropylmaleate + H2O <=> 3-Carboxy-2-hydroxy-4-methylpentanoate | cytosol | - | G-9233 or G-9232 or G-10404 or G-10403 | -
_3_ISOPROPYLMALDEHYDROG_RXN_Raer | 3-Carboxy-2-hydroxy-4-methylpentanoate + NAD+ <=> 3-Carboxy-4-methyl-2-oxopentanoate + NADH + PROTON cy | cytosol | - | YCL018W or AT5G14200 or G-9234 or G-10405 or G-16018 or G6986 or EG11577 | -
_RXN_7800_Raer | PROTON cy + 3-Carboxy-4-methyl-2-oxopentanoate => 4-Methyl-2-oxopentanoate + CO2 | cytosol | - | YCL018W or AT5G14200 or G-9234 or G-10405 or G-16018 or G6986 or EG11577 | -
_ACETOLACTSYN_RXN_Raer | PROTON cy + 2 Pyruvate => (S)-2-Acetolactate + CO2 | cytosol | - | G-6663 or G-9238 or G-9236 or G-11666 or G-34518 or G-34519 or EG10501 or G8221 or EG10502 or EG10494 or EG10499 or EG10500 | -
_ACETOLACTATE_DECARBOXYLASE_RXN_Raer | PROTON cy + (S)-2-Acetolactate => R Acetoin + CO2 | cytosol | - | G-6681 or G-6682 or G-15409 | -
_RR_BUTANEDIOL_DEHYDROGENASE_RXN_Raer | R Acetoin + NADH + PROTON cy <=> (2R,3R)-butane-2,3-diol + NAD+ | cytosol | - | YAL060W | -
_RXN_11035_Raer | R Acetoin + NADH + PROTON cy <=> (2R,3S)-butane-2,3-diol + NAD+ | cytosol | - | G-6713 or G-17774 | -
_RXN_11034_Raer | (3S)-3-hydroxybutan-2-one + NADH + PROTON cy <=> (2R,3S)-butane-2,3-diol + NAD+ | cytosol | - | YAL060W | -
_RXN_6081_Raer | (S)-2-Acetolactate + A + PROTON cy => Diacetyl + CO2 + A(H2) | cytosol | - | - | -
_RXN_11036_Raer | Diacetyl + NADH + PROTON cy => R Acetoin + NAD+ | cytosol | - | YAL060W | -
_RXN_11032_Raer | Diacetyl + NADH + PROTON cy => (3S)-3-hydroxybutan-2-one + NAD+ | cytosol | - | G-6713 or G-6763 or G-17774 or EG12133 | -
_SS_BUTANEDIOL_DEHYDROGENASE_RXN_Raer | (3S)-3-hydroxybutan-2-one + NADH + PROTON cy <=> (2S,3S)-butane-2,3-diol + NAD+ | cytosol | - | G-6763 or G-6731 or G-17774 | -
_RXN_9228_Raer | 2-methoxy-3-methyl-6-all-trans-heptaprenyl-1,4-benzoquinol + O2 + A(H2) <=> 2-heptaprenyl-3-methyl-5-hydroxy-6-methoxy-1,4-benzoquinol + H2O + A | cytosol | - | - | -
_RXN_9243_Raer | 2-methoxy-3-methyl-6-all-trans-nonaprenyl-1,4-benzoquinol + O2 + A(H2) <=> 3-demethylubiquinol-9 + H2O + A | cytosol | - | G-10591 or G-10592 | -
_RXN_9236_Raer | 2-decaprenyl-6-methoxy-3-methyl-1,4-benzoquinol + O2 + A(H2) <=> 2-decaprenyl-5-hydroxy-6-methoxy-3-methyl-1,4-benzoquinol + H2O + A | cytosol | - | HS09521 or G-55031 | -
_RXN_12104_Raer | an epoxyqueuosine at position 34 of a tRNA containing GUN anticodon + A(H2) <=> a queuosine34 in tRNA + A + H2O | cytosol | - | G12WB-675 or HP0100 or G7843 | -
_OCTAPRENYL_METHYL_METHOXY_BENZOQ_OH_RXN_Raer | 2-Octaprenyl-3-methyl-6-methoxy- 1,4-benzoquinol + O2 + A(H2) <=> 2-Octaprenyl-3-methyl-5-hydroxy-6-methoxy-1,4-benzoquinol + H2O + A | cytosol | - | G-55024 or G6365 | -
_RXN_15198_Raer | Tyramine + A + H2O => 4-Hydroxyphenylacetaldehyde + A(H2) + Ammonia | cytosol | - | - | -
_RXN_15339_Raer | a trans-delta20-39-hydroxy-40-methyl-C60:1-[acp] + A <=> a trans-delta20-39-oxo-40-methyl-C60:1-[acp] + A(H2) | cytosol | - | G185E-4279 | -
_RXN_15338_Raer | a cis-delta21-39-hydroxy-40-methyl-C59:1-[acp] + A <=> a cis-delta21-39-oxo-40-methyl-C59:1-[acp] + A(H2) | cytosol | - | G185E-4279 | -
_RXN1G_1530_Raer | 3-oxo-C87-trans-keto-mycolate-pks13 + A(H2) <=> C87-trans-keto-mycolate-pks13 + A | cytosol | - | G185E-6745 | -
_RXN1G_1529_Raer | 3-oxo-C86-cis-keto-mycolate-pks13 + A(H2) <=> C86-cis-keto-mycolate-pks13 + A | cytosol | - | G185E-6745 | -
_RXN1G_1528_Raer | 3-oxo-C86-trans-methoxy-mycolate-pks13 + A(H2) <=> C86-trans-methoxy-mycolate-pks13 + A | cytosol | - | G185E-6745 | -
_RXN1G_1527_Raer | 3-oxo-C85-cis-methoxy-mycolate-pks13 + A(H2) <=> C85-cis-methoxy-mycolate-pks13 + A | cytosol | - | G185E-6745 | -
_RXN1G_1486_Raer | 3-oxo-C78-alpha-mycolate-pks13 + A(H2) <=> C78-alpha-mycolate-pks13 + A | cytosol | - | G185E-6745 | -
_RXN1G_288_Raer | C78-alpha-mycolate-pks13 + CPD1G-69 <=> 6-O-mycolyl-beta-D-mannopyranosyl-1-phosphoheptaprenol + PKS13 | cytosol | - | G185E-8098 | -
_RXN1G_807_Raer | 6-O-mycolyl-beta-D-mannopyranosyl-1-phosphoheptaprenol + Alpha,alpha'-Trehalose 6-phosphate <=> 6'-O-mycolyltrehalose-6'phosphate + CPD1G-69 | cytosol | - | G185E-5399 | -
_RXN1G_811_Raer | 6-O-trans-keto-mycolyl-beta-D-mannopyranosyl-1-phosphoheptaprenol + Alpha,alpha'-Trehalose 6-phosphate <=> 6-O-trans-keto-mycolyl-trehalose 6-phosphate + CPD1G-69 | cytosol | - | G185E-5399 | -
_RXN1G_810_Raer | 6-O-cis-keto-mycolyl-beta-D-mannopyranosyl-1-phosphoheptaprenol + Alpha,alpha'-Trehalose 6-phosphate <=> 6-O-cis-keto-mycolyl-trehalose 6-phosphate + CPD1G-69 | cytosol | - | G185E-5399 | -
_RXN1G_809_Raer | 6-O-trans-methoxy-mycolyl-beta-D-mannopyranosyl-1-phosphoheptaprenol + Alpha,alpha'-Trehalose 6-phosphate <=> 6-O-trans-methoxy-mycolyl-trehalose 6-phosphate + CPD1G-69 | cytosol | - | G185E-5399 | -
_RXN1G_808_Raer | 6-O-cis-methoxy-mycolyl-beta-D-mannopyranosyl-1-phosphoheptaprenol + Alpha,alpha'-Trehalose 6-phosphate <=> 6-O-cis-methoxy-mycolyl-trehalose 6-phosphate + CPD1G-69 | cytosol | - | G185E-5399 | -
_RXN1G_292_Raer | C87-trans-keto-mycolate-pks13 + CPD1G-69 <=> 6-O-trans-keto-mycolyl-beta-D-mannopyranosyl-1-phosphoheptaprenol + PKS13 | cytosol | - | G185E-8098 | -
_RXN1G_291_Raer | C86-cis-keto-mycolate-pks13 + CPD1G-69 <=> 6-O-cis-keto-mycolyl-beta-D-mannopyranosyl-1-phosphoheptaprenol + PKS13 | cytosol | - | G185E-8098 | -
_RXN1G_290_Raer | C86-trans-methoxy-mycolate-pks13 + CPD1G-69 <=> 6-O-trans-methoxy-mycolyl-beta-D-mannopyranosyl-1-phosphoheptaprenol + PKS13 | cytosol | - | G185E-8098 | -
_RXN1G_289_Raer | C85-cis-methoxy-mycolate-pks13 + CPD1G-69 <=> 6-O-cis-methoxy-mycolyl-beta-D-mannopyranosyl-1-phosphoheptaprenol + PKS13 | cytosol | - | G185E-8098 | -
_RXN1G_296_Raer | CPD1G-360 + 2-carboxyhexacosanoyl-CoA + PKS13 <=> 3-oxo-C86-cis-keto-mycolate-pks13 + CO2 + CoA + AMP | cytosol | - | - | -
_RXN1G_295_Raer | CPD1G-252 + 2-carboxyhexacosanoyl-CoA + PKS13 <=> 3-oxo-C86-trans-methoxy-mycolate-pks13 + CO2 + CoA + AMP | cytosol | - | - | -
_RXN1G_297_Raer | CPD1G-408 + 2-carboxyhexacosanoyl-CoA + PKS13 <=> 3-oxo-C87-trans-keto-mycolate-pks13 + CO2 + CoA + AMP | cytosol | - | - | -
_RXN1G_98_Raer | CPD1G-204 + 2-carboxyhexacosanoyl-CoA + PKS13 <=> 3-oxo-C85-cis-methoxy-mycolate-pks13 + CoA + AMP + CO2 | cytosol | - | - | -
_RXN1G_181_Raer | CPD1G-124 + 2-carboxyhexacosanoyl-CoA + PKS13 <=> 3-oxo-C78-alpha-mycolate-pks13 + AMP + CoA + CO2 | cytosol | - | - | -
_RXN1G_1436_Raer | 6-O-cis-methoxy-mycolyl-trehalose 6-phosphate + H2O => CPD1G-1345 + Phosphate | cytosol | - | G185E-6208 or G185E-7677 | -
_RXN1G_1634_Raer | Mycobacterial-Arabinogalactans + CPD1G-1345 <=> arabinogalactan-cis-methoxy-mycolate + (Glc)2 | cytosol | - | G185E-8100 or G185E-6081 or G185E-4246 | -
_RXN1G_1637_Raer | Mycobacterial-Arabinogalactans + CPD1G-1354 <=> arabinogalactan-trans-keto-mycolate + (Glc)2 | cytosol | - | G185E-8100 or G185E-6081 or G185E-4246 | -
_RXN1G_1636_Raer | Mycobacterial-Arabinogalactans + CPD1G-1353 <=> arabinogalactan-cis-keto-mycolate + (Glc)2 | cytosol | - | G185E-8100 or G185E-6081 or G185E-4246 | -
_RXN1G_1635_Raer | Mycobacterial-Arabinogalactans + CPD1G-1346 <=> arabinogalactan-trans-methoxy-mycolate + (Glc)2 | cytosol | - | G185E-8100 or G185E-6081 or G185E-4246 | -
_RXN1G_1633_Raer | Mycobacterial-Arabinogalactans + CPD1G-1344 <=> CPD1G-1531 + (Glc)2 | cytosol | - | G185E-8100 or G185E-6081 or G185E-4246 | -
_RXN1G_1152_Raer | CPD1G-855 + (Glc)2 => 2 CPD1G-1354 | cytosol | - | G185E-8100 or G185E-6081 or G185E-4246 | -
_RXN1G_1437_Raer | 6-O-trans-methoxy-mycolyl-trehalose 6-phosphate + H2O => CPD1G-1346 + Phosphate | cytosol | - | G185E-6208 or G185E-7677 | -
_RXN1G_1438_Raer | 6-O-cis-keto-mycolyl-trehalose 6-phosphate + H2O => CPD1G-1353 + Phosphate | cytosol | - | G185E-6208 or G185E-7677 | -
_RXN1G_1439_Raer | 6-O-trans-keto-mycolyl-trehalose 6-phosphate + H2O => CPD1G-1354 + Phosphate | cytosol | - | G185E-6208 or G185E-7677 | -
_RXN1G_1435_Raer | 6'-O-mycolyltrehalose-6'phosphate + H2O => CPD1G-1344 + Phosphate | cytosol | - | G185E-6208 or G185E-7677 | -
_RXN1G_874_Raer | 2 CPD1G-1344 => 6-O-[(11E)-3-hydroxy-2-tetradecyloctadec-11-enoyl]-alpha-D-glucopyranosyl 6-O-[(11E)-3-hydroxy-2-tetradecyloctadec-11-enoyl]-alpha-D-glucopyranoside + (Glc)2 | cytosol | - | G185E-8100 or G185E-6081 or G185E-4246 | -
_AMONITRO_RXN_Raer | A(H2) + Ammonia + O2 => H2O + Hydroxylamine + A | cytosol | - | G-2945 or G-2943 or G-2941 or G-15275 or G-2863 or G-15274 or G-2862 or G-15273 or G-2841 | -
_RXN1G_3667_Raer | a trans-delta20-39-oxo-40-methyl-C60:1-[acp] <=> a trans-keto-C61-meroacyl-[acp] | cytosol | - | G185E-4635 | -
_12153_RXN_Raer | 4-Hydroxyphenylacetaldehyde + NAD+ + H2O => 2 PROTON cy + NADH + 4 Hydroxyphenylacetic acid | cytosol | - | G-17925 | -
_RXN_8505_Raer | 4 Hydroxyphenylacetic acid + O2 + FADH2 => PROTON cy + 3-4-Dihydroxyphenylacetate + H2O + FAD | cytosol | - | G-2001 | -
_RXN0_723_Raer | Formate + CTP + PROTON cy => DCTP + CO2 + H2O | cytosol | - | EG11417 | -
_DCDPKIN_RXN_Raer | DCDP + ATP <=> DCTP + ADP | cytosol | - | HS04463 or HS00300 or AT4G09320 or YKL067W or EG10650 or EG10032 | -
_DCTP_DEAM_RXN_Raer | PROTON cy + H2O + DCTP => Ammonia + DUTP | cytosol | - | G-12116 or EG11418 | -
_DUDPKIN_RXN_Raer | DUDP + ATP <=> DUTP + ADP | cytosol | - | HS04463 or HS00300 or AT4G09320 or YKL067W or EG10650 | -
_DUTP_PYROP_RXN_Raer | DUTP + H2O => PROTON cy + DUMP + Diphosphate | cytosol | - | G-12118 or HS05235 or AT3G46940 or G7164 or EG10251 | -
_RXN0_724_Raer | Formate + UTP + PROTON cy => DUTP + CO2 + H2O | cytosol | - | EG11417 | -
_CYTIDEAM_RXN_Raer | PROTON cy + H2O + Deoxycytidine => Deoxyuridine + Ammonia | cytosol | - | HS08334 or AT2G19570 or YLR245C or BSU25300 or EG10137 | -
_DURIDKI_RXN_Raer | Deoxyuridine + ATP => PROTON cy + DUMP + ADP | cytosol | - | G-15530 or HS09420 or HS09657 or AT5G23070 or AT3G07800 or AT1G72040 or GJAJ-5254 or EG10994 | -
_RXN0_745_Raer | Formate + ATP + PROTON cy => CO2 + DATP + H2O | cytosol | - | EG11417 | -
_DADPKIN_RXN_Raer | DADP + ATP <=> DATP + ADP | cytosol | - | HS04463 or HS00300 or AT4G09320 or YKL067W or EG10650 | -
_RXN0_746_Raer | Formate + GTP + PROTON cy => DGTP + CO2 + H2O | cytosol | - | EG11417 | -
_DGDPKIN_RXN_Raer | DGDP + ATP <=> DGTP + ADP | cytosol | - | HS04463 or HS00300 or AT4G09320 or YKL067W or EG10650 or EG10032 | -
_5412_RXN_Raer | PROTON cy + Precorrin 8 <=> Hydrogenobyrinate | cytosol | - | G-490 | -
_13154_RXN_Raer | Precorrin 6A + NADPH + PROTON cy <=> Precorrin 6B + NADP+ | cytosol | - | G-488 | -
_R321_RXN_Raer | Precorrin 3 A + O2 + NADH + PROTON cy <=> Precorrin 3B + H2O + NAD+ | cytosol | - | G-510 or G-11340 | -
_RXN0_882_Raer | 2-C-methyl-D-erythritol 2,4-cyclodiphosphate + PROTON cy + 2 Reduced ferredoxin => 1-hydroxy-2-methyl-2-(E)-butenyl 4-diphosphate + 2 Oxidized ferredoxin + H2O | cytosol | - | AT5G60600 | -
_RXN0_4342_Raer | PROTON cy + 1-O-phosphonato-D-glycero-beta-D-manno-heptopyranose + ATP <=> ADP-D-glycero-D-manno-heptose + Diphosphate | cytosol | - | G7590 | -
_51320_RXN_Raer | ADP-D-glycero-D-manno-heptose <=> ADP-L-glycero-D-manno-heptose | cytosol | - | EG10838 | -
_RXN0_4341_Raer | D-Glycero-D-manno-heptose 7-phosphate + ATP <=> PROTON cy + (5R)-5-[(1R)-1-hydroxy-2-(phosphonooxy)ethyl]-1-O-phosphono-beta-D-lyxopyranose + ADP | cytosol | - | G7590 | -
_RXN0_4361_Raer | (5R)-5-[(1R)-1-hydroxy-2-(phosphonooxy)ethyl]-1-O-phosphono-beta-D-lyxopyranose + H2O => 1-O-phosphonato-D-glycero-beta-D-manno-heptopyranose + Phosphate | cytosol | - | EG11736 | -
_RXN0_2361_Raer | NQBRVZNDBBMBLJ-MQTLHLSBSA-K + (2S,6R)-2-azaniumyl-6-{[(4R)-4-{[(2S)-2-azaniumylpropanoyl]amino}-4-carboxylatobutanoyl]amino}heptanedioate + ATP <=> PROTON cy + UDP-N-acetylmuramoyl-L-alanyl-D-gamma-glutamyl-meso-2,6-diaminopimelate + ADP + Phosphate | cytosol | - | G-55109 or EG12440 | -
_RXN0_4621_Raer | (2R)-2-{[(1R,2S,3R,4R,5R)-4-(acetylamino)-2-hydroxy-6,8-dioxabicyclo[3.2.1]oct-3-yl]oxy}propanoic acid + ATP + H2O <=> PROTON cy + N-acetylmuramate 6-phosphate + ADP | cytosol | - | G-55107 or G6880 | -
_RXN0_4641_Raer | N-acetylmuramate 6-phosphate + H2O => N-Acetyl-D-glucosamine 6-phosphate + D-Lactate | cytosol | - | G7263 | -
_NAG6PDEACET_RXN_Raer | N-Acetyl-D-glucosamine 6-phosphate + H2O => D-Glucosamine 6-phosphate + Acetate | cytosol | - | G-9982 or G-14699 or EG10632 | -
_RXN0_2042_Raer | Phenylacetyl-CoA + O2 + NADPH + PROTON cy <=> 2-(1,2-epoxy-1,2-dihydrophenyl)acetyl-CoA + NADP+ + H2O | cytosol | - | G-12258 or G-12259 or G-12260 or G-12261 or G6710 or G6711 or G6709 or G6713 | -
_RXN0_6510_Raer | 2-(1,2-epoxy-1,2-dihydrophenyl)acetyl-CoA <=> 2-oxepin-2(3H)-ylideneacetyl-CoA | cytosol | - | G-12262 | -
_RXN0_2142_Raer | a (5Z)-3-oxo-dodec-5-enoyl-[acp] + NADPH + PROTON cy <=> a (3R)-hydroxy cis delta5-dodecenoyl-[acp] + NADP+ | cytosol | - | EG11318 | -
_RXN0_2144_Raer | a (3R)-hydroxy cis delta5-dodecenoyl-[acp] <=> H2O + Trans-D3-cis-D5-dodecenoyl-ACPs | cytosol | - | EG11284 | -
_RXN0_2145_Raer | Trans-D3-cis-D5-dodecenoyl-ACPs + NADH + PROTON cy <=> NAD+ + Cis-dodec-5-enoyl-[acyl-carrier protein] (n-C12:1) | cytosol | - | EG11528 | -
_FERREDOXIN__NITRITE_REDUCTASE_RXN_Raer | Nitrite + 8 PROTON cy + 6 Reduced ferredoxin => Ammonia + 6 Oxidized ferredoxin + 2 H2O | cytosol | - | SYNPCC7942_1240 | -
_1772_RXN_Raer | Nitrate + 2 PROTON cy + 2 Reduced ferredoxin => Nitrite + 2 Oxidized ferredoxin + H2O | cytosol | - | G-10230 or G-10231 | -
_RXN1G_4355_Raer | ATP + 3'-phosphoadenosine 5'-{3-[(3R)-3-hydroxy-2,2-dimethyl-4-oxo-4-{[3-({2-[(hexacosanoyl)sulfanyl]ethyl}amino)-3-oxopropyl]amino}butyl] dihydrogen diphosphate} + Bicarbonate <=> 2-carboxyhexacosanoyl-CoA + ADP + Phosphate + PROTON cy | cytosol | - | G185E-8095 or G185E-7554 | -
_RXN1G_679_Raer | a trans-delta2-cis,cis-delta21,39-C58:3-[acp] + NADH + PROTON cy <=> a cis,cis-delta21,39-C58:2-[acp] + NAD+ | cytosol | - | G185E-5668 | -
_RXN1G_617_Raer | a cis,cis-delta21,39-3-oxo-C58:2-[acp] + NADPH + PROTON cy <=> a cis,cis-delta-21,39-3-hydroxy-C58:2-[acyl-carrier-protein] + NADP+ | cytosol | - | G185E-5667 | -
_RXN1G_648_Raer | a cis,cis-delta-21,39-3-hydroxy-C58:2-[acyl-carrier-protein] <=> a trans-delta2-cis,cis-delta21,39-C58:3-[acp] + H2O | cytosol | - | G185E-4779 or G185E-4778 | -
_RXN1G_471_Raer | a trans-delta2-cis,cis-delta19,37-C56:3-[acp] + NADH + PROTON cy <=> a cis,cis-delta19-37-C56:2-[acp] + NAD+ | cytosol | - | G185E-5668 | -
_RXN1G_409_Raer | a cis,cis-delta19,37-3-oxo-C56:2-[acp] + NADPH + PROTON cy <=> a cis,cis-delta 19,37-3-hydroxy-C56:2-[acyl-carrier-protein] + NADP+ | cytosol | - | G185E-5667 | -
_RXN1G_440_Raer | a cis,cis-delta 19,37-3-hydroxy-C56:2-[acyl-carrier-protein] <=> a trans-delta2-cis,cis-delta19,37-C56:3-[acp] + H2O | cytosol | - | G185E-4779 or G185E-4778 | -
_RXN1G_276_Raer | a trans-delta2-cis,cis-delta17,35-C54:3-[acp] + NADH + PROTON cy <=> a cis,cis-delta17,35-C54:2-[acp] + NAD+ | cytosol | - | G185E-5668 | -
_RXN1G_184_Raer | a cis,cis-delta17,35-3-oxo-C54:2-[acp] + NADPH + PROTON cy <=> a cis,cis-delta 17,35-3-hydroxy-C54:2-[acyl-carrier-protein] + NADP+ | cytosol | - | G185E-5667 | -
_RXN1G_220_Raer | a cis,cis-delta 17,35-3-hydroxy-C54:2-[acyl-carrier-protein] <=> a trans-delta2-cis,cis-delta17,35-C54:3-[acp] + H2O | cytosol | - | G185E-4779 or G185E-4778 | -
_RXN1G_1325_Raer | a trans-delta2-cis,cis-delta15,33-C52:3-[acp] + NADH + PROTON cy <=> a cis,cis-delta15,33-C52:2-[acp] + NAD+ | cytosol | - | G185E-5668 | -
_RXN1G_1247_Raer | a cis,cis-delta15,33-3-oxo-C52:2-[acp] + NADPH + PROTON cy <=> a cis,cis-delta 15,33-3-hydroxy-C52:2-[acyl-carrier-protein] + NADP+ | cytosol | - | G185E-5667 | -
_RXN1G_1278_Raer | a cis,cis-delta 15,33-3-hydroxy-C52:2-[acyl-carrier-protein] <=> a trans-delta2-cis,cis-delta15,33-C52:3-[acp] + H2O | cytosol | - | G185E-4779 or G185E-4778 | -
_RXN1G_1117_Raer | a trans-delta2-cis,cis-delta13,31-C50:3-[acp] + NADH + PROTON cy <=> a cis,cis-delta13,31-C50:2-[acp] + NAD+ | cytosol | - | G185E-5668 | -
_RXN1G_1050_Raer | a cis,cis-delta13,31-3-oxo-C50:2-[acp] + NADPH + PROTON cy <=> a cis,cis-delta 13,31-3-hydroxy C50:2-[acyl-carrier-protein] + NADP+ | cytosol | - | G185E-5667 | -
_RXN1G_1081_Raer | a cis,cis-delta 13,31-3-hydroxy C50:2-[acyl-carrier-protein] <=> a trans-delta2-cis,cis-delta13,31-C50:3-[acp] + H2O | cytosol | - | G185E-4779 or G185E-4778 | -
_RXN1G_915_Raer | a trans-delta2-cis,cis-delta11,29-C48:3-[acp] + NADH + PROTON cy <=> a cis,cis-delta11,29-C48:2-[acp] + NAD+ | cytosol | - | G185E-5668 | -
_RXN1G_853_Raer | a cis,cis-delta11,29-3-oxo-C48:2-[acp] + NADPH + PROTON cy <=> a cis,cis-delta 11,29-3-hydroxy C48:2-[acyl-carrier-protein] + NADP+ | cytosol | - | G185E-5667 | -
_RXN1G_884_Raer | a cis,cis-delta 11,29-3-hydroxy C48:2-[acyl-carrier-protein] <=> a trans-delta2-cis,cis-delta11,29-C48:3-[acp] + H2O | cytosol | - | G185E-4779 or G185E-4778 | -
_RXN1G_686_Raer | a trans-delta2-cis,cis-delta9,27-C46:3-[acp] + NADH + PROTON cy <=> a cis,cis-delta9,27-C46:2-[acp] + NAD+ | cytosol | - | G185E-5668 | -
_RXN1G_613_Raer | a cis,cis-delta9,27-3-oxo-C46:2-[acp] + NADPH + PROTON cy <=> a cis,cis-delta9,27-3-hydroxyC46:2-[acp] + NADP+ | cytosol | - | G185E-5667 | -
_RXN1G_645_Raer | a cis,cis-delta9,27-3-hydroxyC46:2-[acp] <=> a trans-delta2-cis,cis-delta9,27-C46:3-[acp] + H2O | cytosol | - | G185E-4779 or G185E-4778 | -
_RXN1G_468_Raer | a trans-delta2-cis,cis-delta7,25-C44:3-[acp] + NADH + PROTON cy <=> a cis,cis-delta7,25-C44:2-[acp] + NAD+ | cytosol | - | G185E-5668 | -
_RXN1G_384_Raer | a cis,cis-delta7,25-3-oxo-C44:2-[acp] + NADPH + PROTON cy <=> a cis,cis-delta7,25-3-hydroxyC44:2-[acp] + NADP+ | cytosol | - | G185E-5667 | -
_RXN1G_425_Raer | a cis,cis-delta7,25-3-hydroxyC44:2-[acp] <=> a trans-delta2-cis,cis-delta7,25-C44:3-[acp] + H2O | cytosol | - | G185E-4778 or G185E-4777 | -
_RXN1G_248_Raer | a trans-delta2-cis,cis-delta5,23-C42:3-[acp] + NADH + PROTON cy <=> a cis,cis-delta5,23-C42:2-[acp] + NAD+ | cytosol | - | G185E-5668 | -
_RXN1G_182_Raer | a cis,cis-delta5,23-3-oxo-C42:2-[acp] + NADPH + PROTON cy <=> a cis,cis-delta5,23-3-hydroxyC42:2-[acp] + NADP+ | cytosol | - | G185E-5667 | -
_RXN1G_214_Raer | a cis,cis-delta5,23-3-hydroxyC42:2-[acp] <=> a trans-delta2-cis,cis-delta5,23-C42:3-[acp] + H2O | cytosol | - | G185E-4778 or G185E-4777 | -
_RXN1G_1057_Raer | a trans-delta2-cis,cis-delta19,31-C50:3-[acp] + NADH + PROTON cy <=> a cis,cis-delta19,31-C50:2-[acp] + NAD+ | cytosol | - | G185E-5668 | -
_RXN1G_951_Raer | a cis,cis-delta19,31-3-oxo-C50:2-[acp] + NADPH + PROTON cy <=> a cis,cis-delta19,31-3-hydroxyC50:2-[acp] + NADP+ | cytosol | - | G185E-5667 | -
_RXN1G_1004_Raer | a cis,cis-delta19,31-3-hydroxyC50:2-[acp] <=> a trans-delta2-cis,cis-delta19,31-C50:3-[acp] + H2O | cytosol | - | G185E-4779 or G185E-4778 | -
_RXN1G_820_Raer | a trans-delta2-cis,cis-delta17,29-C48:3-[acp] + NADH + PROTON cy <=> a cis,cis-delta17,29-C48:2-[acp] + NAD+ | cytosol | - | G185E-5668 | -
_RXN1G_717_Raer | a cis,cis-delta17,29-3-oxo-C48:2-[acp] + NADPH + PROTON cy <=> a cis,cis-delta 17,29-3-hydroxy C48:2-[acyl-carrier-protein] + NADP+ | cytosol | - | G185E-5667 | -
_RXN1G_760_Raer | a cis,cis-delta 17,29-3-hydroxy C48:2-[acyl-carrier-protein] <=> a trans-delta2-cis,cis-delta17,29-C48:3-[acp] + H2O | cytosol | - | G185E-4779 or G185E-4778 | -